A KEGG organism pathway
Organism: Anaplasma phagocytophilum HZ (Prokaryotes > Bacteria > Alphaproteobacteria > Anaplasma)
Genes are placed on KEGG's reference pathway by orthology. The organism may not use every step.

Reaction sequence 1
1. Oxaloacetate + Acetyl-CoA => Citrate. Citrate + CoA <=> Acetyl-CoA + H2O + Oxaloacetate (R00351, EC 2.3.3.1). Catalysed by citrate synthase: gltA (APH_1232).
2. Citrate => Isocitrate. Citrate <=> cis-Aconitate + H2O (R01325, EC 4.2.1.3). Catalysed by aconitate hydratase: acnA (APH_1117). Then: Isocitrate <=> cis-Aconitate + H2O (R01900, EC 4.2.1.3). Catalysed by aconitate hydratase: acnA. Alternatively: Citrate <=> Isocitrate (R01324, EC 4.2.1.3). Catalysed by aconitate hydratase: acnA.
3. Isocitrate => 2-Oxoglutarate. Isocitrate + NADP+ <=> Oxalosuccinate + NADPH + H+ (R01899, EC 1.1.1.42). Catalysed by isocitrate dehydrogenase: APH_1166. Then: Oxalosuccinate <=> 2-Oxoglutarate + CO2 (R00268, EC 1.1.1.42). Catalysed by isocitrate dehydrogenase: APH_1166. Alternatively: Isocitrate + NADP+ <=> 2-Oxoglutarate + CO2 + NADPH + H+ (R00267, EC 1.1.1.42). Catalysed by isocitrate dehydrogenase: APH_1166.

Further reactions
N-Acetyl-L-glutamate => N-Acetyl-L-glutamate 5-phosphate. ATP + N-Acetyl-L-glutamate <=> ADP + N-Acetyl-L-glutamate 5-phosphate (R02649, EC 2.7.2.8). Catalysed by acetylglutamate kinase: argB (APH_0422).
N-Acetyl-L-glutamate 5-semialdehyde => N-Acetylornithine. N-Acetylornithine + 2-Oxoglutarate <=> N-Acetyl-L-glutamate 5-semialdehyde + L-Glutamate (R02283, EC 2.6.1.11). Catalysed by acetylornithine/N-succinyldiaminopimelate aminotransferase: argD (APH_0945).
4-Phospho-L-aspartate => L-Aspartate 4-semialdehyde. L-Aspartate 4-semialdehyde + Orthophosphate + NADP+ <=> 4-Phospho-L-aspartate + NADPH + H+ (R02291, EC 1.2.1.11). Catalysed by aspartate-semialdehyde dehydrogenase: APH_1346.
Links 2-Oxoglutarate + L-Phenylalanine and L-Glutamate + Phenylpyruvate. L-Phenylalanine + 2-Oxoglutarate <=> Phenylpyruvate + L-Glutamate (R00694, EC 2.6.1.1). Catalysed by aspartate aminotransferase: aspC (APH_0660).
Links 2-Oxoglutarate + L-Tyrosine and L-Glutamate + 3-(4-Hydroxyphenyl)pyruvate. L-Tyrosine + 2-Oxoglutarate <=> 3-(4-Hydroxyphenyl)pyruvate + L-Glutamate (R00734, EC 2.6.1.1). Catalysed by aspartate aminotransferase: aspC.
2-Oxoglutarate => Succinyl-CoA. 2-Oxoglutarate + CoA + NAD+ <=> Succinyl-CoA + CO2 + NADH + H+ (R08549, EC 1.2.1.105). Catalysed by 2-oxoglutarate dehydrogenase E1 component: sucA (APH_0863); dihydrolipoyl dehydrogenase: lpdA-1 (APH_0065), lpdA-2 (APH_0393), lpdA-3 (APH_1070); 2-oxoglutarate dehydrogenase E2 component (dihydrolipoamide succinyltransferase): sucB (APH_1198).
2-Oxoadipate => Glutaryl-CoA. 2-Oxoadipate + CoA + NAD+ <=> Glutaryl-CoA + CO2 + NADH + H+ (R01933, EC 1.2.1.-). Catalysed by dihydrolipoyl dehydrogenase: lpdA-1, lpdA-2, lpdA-3; 2-oxoglutarate dehydrogenase E2 component (dihydrolipoamide succinyltransferase): sucB.
Pyruvate => Acetyl-CoA. Pyruvate + CoA + NAD+ <=> Acetyl-CoA + CO2 + NADH + H+ (R00209, EC 1.2.1.104). Catalysed by pyruvate dehydrogenase E1 component subunit alpha: pdhA (APH_0082); pyruvate dehydrogenase E1 component subunit beta: APH_1308; dihydrolipoyl dehydrogenase: lpdA-1, lpdA-2, lpdA-3; pyruvate dehydrogenase E2 component (dihydrolipoyllysine-residue acetyltransferase): APH_1257.
3-Methyl-2-oxobutanoic acid => 2-Methylpropanoyl-CoA. 3-Methyl-2-oxobutanoic acid + CoA + NAD+ <=> 2-Methylpropanoyl-CoA + CO2 + NADH + H+ (R01210, EC 1.2.1.25). Catalysed by dihydrolipoyl dehydrogenase: lpdA-1, lpdA-2, lpdA-3.
(S)-3-Methyl-2-oxopentanoic acid => (S)-2-Methylbutanoyl-CoA. (S)-3-Methyl-2-oxopentanoic acid + CoA + NAD+ <=> (S)-2-Methylbutanoyl-CoA + CO2 + NADH + H+ (R03171, EC 1.2.1.25). Catalysed by dihydrolipoyl dehydrogenase: lpdA-1, lpdA-2, lpdA-3.
Oxaloacetate <=> L-Aspartate. L-Aspartate + 2-Oxoglutarate <=> Oxaloacetate + L-Glutamate (R00355, EC 2.6.1.1). Catalysed by aspartate aminotransferase: aspC.
4-Methyl-2-oxopentanoate => 3-Methylbutanoyl-CoA. 4-Methyl-2-oxopentanoate + CoA + NAD+ <=> 3-Methylbutanoyl-CoA + CO2 + NADH + H+ (R01651, EC 1.2.1.25). Catalysed by dihydrolipoyl dehydrogenase: lpdA-1, lpdA-2, lpdA-3.

The pathway described above: 2-Oxocarboxylic acid metabolism - Anaplasma phagocytophilum HZ
KEGG pathway aph01210
Class: Pathway map

Modules complete in this genome
Citrate cycle, first carbon oxidation, oxaloacetate => 2-oxoglutarate (M00010)
Citrate cycle, second carbon oxidation, 2-oxoglutarate => oxaloacetate (M00011)
Pyruvate oxidation, pyruvate => acetyl-CoA (M00307)
